# Aminopropylcadaverine Biosynthesis (SMP0469047, PW686232)

Organism: Escherichia coli O157:H7
Category: Metabolite Pathway / Metabolic
Propagated by homology from SMP0002053

## Description
Aminopropylcadaverine, a polyamine, is the final product of aminopropylcadaverine biosynthesis pathway. Polyamines are involved in protein synthesis, DNA and RNA related processes, as well as the facilitation of cell stress resistance and membrane integrity; therefore polyamines are essential for cell growth. In this pathway, L-lysine is produced by lysine biosynthesis, then lysine decarboxylase will convert L-lysine into cadaverine. In the final step, spermidine synthase will catalyze cadaverine and decarboxy-SAM to aminopropylcadaverine as well as 5'-Methylthioadenosine.

## References
PMID 1556085, PMID 7610040, PMID 9278503, PMID 9226257, PMID 9339543, PMID 3316212, PMID 2666401, PMID 3526348